One subsystem of Opt83333_1.gapfilled (migp11/consistency-analysis), a genome-scale metabolic model of an organism or community that the file does not name: 8 reactions and 8 genes.

reaction | equation | compartment | EC | gene rule | PMID
N-Succinyl-LL-2,6-diaminoheptanedioate amidohydrolase | H2O + N-Succinyl-L-2,6-diaminopimelate ⇌ Succinate + LL-2,6-Diaminopimelate | cytosol | 3.5.1.18 | peg.2440 | -
LL-2,6-Diaminoheptanedioate 2-epimerase | LL-2,6-Diaminopimelate → meso-2,6-Diaminopimelate | cytosol | 5.1.1.7 | peg.3735 | -
meso-2,6-Diaminoheptanedioate carboxy-lyase | meso-2,6-Diaminopimelate + H+ ⇌ L-Lysine + CO2 | cytosol | 4.1.1.20 | peg.2791 | -
meso-2,6-diaminoheptanedioate:NADP+ oxidoreductase (deaminating) | meso-2,6-Diaminopimelate + H2O + NADP → H+ + NH3 + NADPH + L-2-Amino-6-oxopimelate | cytosol | 1.4.1.16 | MODULAR_GAPFILLING | -
N-Succinyl-L-2,6-diaminoheptanedioate:2-ocoglytarate | N-Succinyl-L-2,6-diaminopimelate + 2-Oxoglutarate ⇌ N-Succinyl-L-2-amino-6-oxopimelate + DL-Glutaminic acid | cytosol | 2.6.1.17 | peg.3294 | -
Succinyl-CoA:2,3,4,5-tetrahydropyridine-2,6-dicarboxylate | H2O + Succinyl-CoA + tetrahydrodipicolinate ⇌ CoA + N-Succinyl-L-2-amino-6-oxopimelate | cytosol | 2.3.1.117 | peg.166 | -
L-Aspartate-4-semialdehyde hydro-lyase (adding pyruvate and | L-Aspartate4-semialdehyde + Pyruvate → H+ + 2 H2O + Dihydrodipicolinate | cytosol | 4.2.1.52 | peg.2447 | -
2,3,4,5-Tetrahydrodipicolinate:NADP+ oxidoreductase | H+ + Dihydrodipicolinate + NADPH → tetrahydrodipicolinate + NADP | cytosol | 1.3.1.26 | peg.31 | -

Genes: peg.3735, peg.2440, peg.2791, peg.166, MODULAR_GAPFILLING, peg.3294, peg.2447, peg.31

Subsystem: Lysine Biosynthesis DAP Pathway